AGORA2 Streptococcus thermophilus LMG 18311: Glycine, serine, alanine, and threonine metabolism
Organism: Streptococcus thermophilus LMG 18311
12 reactions and 10 genes.

- L-2-amino-3-oxobutanoic acid + H+ -> ammonioacetone + CO2 in the cytosol. L-2-amino-3-oxobutanoate decarboxylation (spontaneous) (EC 1.1.1.381), no gene assigned.
- L-aspartate + ATP -> 4-Phospho-L-aspartate + ADP in the cytosol. aspartate kinase, irreversible, encoded by 264199.4.385.peg.
- L-Aspartate 4-semialdehyde + NADP+ + phosphate <-> 4-Phospho-L-aspartate + H+ + NADPH in the cytosol. aspartate-semialdehyde dehydrogenase (EC 1.2.1.11), encoded by 264199.4.1282_2.peg.
- L-homoserine + NAD+ <-> L-Aspartate 4-semialdehyde + H+ + NADH in the cytosol. homoserine dehydrogenase (NADH) (EC 1.1.1.3), encoded by 264199.4.472.peg.
- L-homoserine + NADP+ <-> L-Aspartate 4-semialdehyde + H+ + NADPH in the cytosol. homoserine dehydrogenase (NADPH) (EC 1.1.1.3), encoded by 264199.4.472.peg.
- ATP + L-homoserine -> ADP + H+ + O-phosphonato-L-homoserine(2-) in the cytosol. homoserine kinase (EC 2.7.1.39), encoded by 264199.4.473_6.peg.
- H2O + O-phosphonato-L-homoserine(2-) -> phosphate + L-threonine in the cytosol. Threonine Synthase (EC 4.2.3.1), encoded by 264199.4.1861.peg.
- L-threonine -> 2-Oxobutanoate + Ammonium in the cytosol. L-Threonine Deaminase (EC 4.3.1.19), encoded by 264199.4.156_1.peg.
- 3-Phospho-D-glycerate + NAD+ <-> 3-phosphonatooxypyruvate(3-) + H+ + NADH in the cytosol. 3-Phospho-D-glycerateNAD+ 2-oxidoreductase (EC 1.1.1.95), encoded by 264199.4.1496.peg.
- 3-phosphonatooxypyruvate(3-) + L-glutamate -> 2-Oxoglutarate + O-Phospho-L-serine in the cytosol. Phosphoserine Transaminase (EC 2.6.1.52), encoded by 264199.4.1498_2.peg.
- H2O + O-Phospho-L-serine -> phosphate + L-serine in the cytosol. Phosphoserine Phosphatase (L-Serine) (EC 3.1.3.3), encoded by 264199.4.1487_4.peg.
- L-serine + 5,6,7,8-Tetrahydrofolate <-> Glycine + H2O + 5,10-Methylenetetrahydrofolate in the cytosol. Glycine Hydroxymethyltransferase, Reversible (EC 2.1.2.1), encoded by 264199.4.763.peg.